# Pentose and glucuronate interconversions - Serratia sp. FS14
KEGG pathway serf00040
Organism: Serratia sp. FS14 (Prokaryotes > Bacteria > Enterobacteria > Serratia)
Projected from a reference pathway through KEGG orthologs, so not all of it need apply to this organism.
Class: Metabolism > Carbohydrate metabolism

Glucuronate degradation, glucuronate => pyruvate + glyceraldehyde-3P (module M00061, complete in this genome):
1) D-Glucuronate <=> D-Fructuronate (R01482, EC 5.3.1.12). Catalysed by glucuronate isomerase: L085_06800.
2) D-Fructuronate <=> D-Mannonate. D-Mannonate + NAD+ <=> D-Fructuronate + NADH + H+ (R02454, EC 1.1.1.57). Catalysed by fructuronate reductase: L085_11985.
3) D-Mannonate <=> 2-Dehydro-3-deoxy-D-gluconate. D-Mannonate <=> 2-Dehydro-3-deoxy-D-gluconate + H2O (R05606, EC 4.2.1.8). Catalysed by mannonate dehydratase: L085_11990.
4) 2-Dehydro-3-deoxy-D-gluconate <=> 2-Dehydro-3-deoxy-6-phospho-D-gluconate. ATP + 2-Dehydro-3-deoxy-D-gluconate <=> ADP + 2-Dehydro-3-deoxy-6-phospho-D-gluconate (R01541, EC 2.7.1.45). Catalysed by 2-dehydro-3-deoxygluconokinase: L085_03685, L085_04690.
5) 2-Dehydro-3-deoxy-6-phospho-D-gluconate <=> Pyruvate + D-Glyceraldehyde 3-phosphate. 2-Dehydro-3-deoxy-6-phospho-D-gluconate <=> D-Glyceraldehyde 3-phosphate + Pyruvate (R05605, EC 4.1.2.14). Catalysed by 2-dehydro-3-deoxyphosphogluconate aldolase / (4S)-4-hydroxy-2-oxoglutarate aldolase: L085_05905, L085_14920.

Further reactions:
* UDP-glucose <=> UDP-glucuronate. UDP-glucose + H2O + 2 NAD+ <=> UDP-glucuronate + 2 NADH + 2 H+ (R00286, EC 1.1.1.22). Catalysed by UDPglucose 6-dehydrogenase: L085_15205.
* Xylitol <=> D-Xylulose. Xylitol + NAD+ <=> D-Xylulose + NADH + H+ (R01896, EC 1.1.1.9). Catalysed by D-xylulose reductase: L085_15315.
* D-Xylulose <=> D-Xylulose 5-phosphate. ATP + D-Xylulose <=> ADP + D-Xylulose 5-phosphate (R01639, EC 2.7.1.17). Catalysed by xylulokinase: L085_15310.
* D-Glucose 1-phosphate => UDP-glucose. UTP + D-Glucose 1-phosphate <=> Diphosphate + UDP-glucose (R00289, EC 2.7.7.9). Catalysed by UTP--glucose-1-phosphate uridylyltransferase: L085_15200, L085_20670, L085_20675.
* D-Galacturonate <=> D-Tagaturonate (R01983, EC 5.3.1.12). Catalysed by glucuronate isomerase: L085_06800.
* D-Altronate => 2-Dehydro-3-deoxy-D-gluconate. D-Altronate <=> 2-Dehydro-3-deoxy-D-gluconate + H2O (R01540, EC 4.2.1.7). Catalysed by altronate hydrolase: L085_06805.
* 3-Dehydro-L-gulonate => 3-Dehydro-L-gulonate 6-phosphate. 3-Dehydro-L-gulonate + ATP <=> 3-Dehydro-L-gulonate 6-phosphate + ADP (R07127, EC 2.7.1.53). Catalysed by L-xylulokinase: L085_12200.
* L-Xylulose <=> L-Xylulose 5-phosphate. ATP + L-Xylulose <=> ADP + L-Xylulose 5-phosphate (R01901, EC 2.7.1.53). Catalysed by L-xylulokinase: L085_12200.
* 2,5-Dioxopentanoate => 2-Oxoglutarate. 2,5-Dioxopentanoate + NADP+ + H2O <=> 2-Oxoglutarate + NADPH + H+ (R00264, EC 1.2.1.26). Catalysed by 2,5-dioxopentanoate dehydrogenase: L085_19540.
* D-Xylulose <=> D-Lyxose (R01898, EC 5.3.1.15). Catalysed by D-lyxose ketol-isomerase: L085_15320.
* 4-Deoxy-L-threo-hex-4-enopyranuronate <=> 5-Dehydro-4-deoxy-D-glucuronate (R13196, EC 4.2.99.25). Catalysed by unsaturated pyranuronate lyase: L085_13465.
* D-Ribulose 5-phosphate <=> D-Xylulose 5-phosphate (R01529, EC 5.1.3.1). Catalysed by ribulose-phosphate 3-epimerase: L085_03040.
* D-Ribulose <=> D-Ribulose 5-phosphate. ATP + D-Ribulose <=> ADP + D-Ribulose 5-phosphate (R01526, EC 2.7.1.47). Catalysed by D-ribulokinase: L085_03545.
* L-Ribulose 5-phosphate <=> L-Xylulose 5-phosphate (R03244, EC 5.1.3.22). Catalysed by L-ribulose-5-phosphate 3-epimerase: L085_12205.
* L-Ribulose 5-phosphate <=> D-Xylulose 5-phosphate (R05850, EC 5.1.3.4). Catalysed by L-ribulose-5-phosphate 4-epimerase: L085_12210.

Compounds on the reference map, across all species:
Pyruvate; 2-Oxoglutarate; UDP-glucose; D-Glucose 1-phosphate; Glycerone phosphate; Glycerol; UDP-glucuronate; D-Xylose; D-Glucuronate; D-Ribulose 5-phosphate; 2-Dehydro-3-deoxy-D-gluconate; D-Arabinose; D-Xylulose 5-phosphate; L-Arabinose; Glycolaldehyde; D-Ribulose; D-Xylulose; L-Xylulose; D-Galacturonate; Xylitol; 2,5-Dioxopentanoate; Pectate; Ribitol; D-Lyxose; D-Xylonate; L-Ribulose; D-Mannonate; L-Arabitol; D-Tagaturonate; 3-Dehydro-L-gulonate; Pectin; CDP-ribitol; L-Gulonate; D-Altronate; D-Fructuronate; D-Ribitol 5-phosphate; L-Ribulose 5-phosphate; L-Lyxose; D-Arabitol; D-Xylonolactone; Digalacturonate; L-Glyceraldehyde; D-Xylono-1,4-lactone; beta-D-Glucuronoside; L-Xylulose 5-phosphate; 2-Dehydro-3-deoxy-D-xylonate; 5-Dehydro-4-deoxy-D-glucuronate; (4S)-4,6-Dihydroxy-2,5-dioxohexanoate; (4R,5S)-4,5,6-Trihydroxy-2,3-dioxohexanoate; D-Glucuronate 1-phosphate; L-Xylonate; L-Lyxonate; 4-(4-Deoxy-alpha-D-gluc-4-enuronosyl)-D-galacturonate; L-Xylulose 1-phosphate; 3-Dehydro-L-gulonate 6-phosphate; L-Galactonate; 2-Dehydro-3-deoxy-L-galactonate; 3,6-Anhydro-alpha-L-galactopyranose; 3,6-Anhydro-L-galactonate; D-Ribulose 1-phosphate; 4-Deoxy-L-threo-hex-4-enopyranuronate

Modules complete in this genome:
* Glucuronate degradation, glucuronate => pyruvate + glyceraldehyde-3P (M00061)

Related pathways:
* Glycolysis / Gluconeogenesis; Citrate cycle (TCA cycle); Pentose phosphate pathway; Galactose metabolism; Ascorbate and aldarate metabolism; Amino sugar and nucleotide sugar metabolism; Glycerolipid metabolism; Inositol phosphate metabolism; Riboflavin metabolism
